One subsystem of Model Exported from COBRA Toolbox (emilpaulitz/PCM), a genome-scale metabolic model of an organism or community that the file does not name: 30 reactions and 59 genes.

- Adenosine 5-diphosphate [chloroplast] + Orthophosphate [chloroplast] + 4 H+, proton [thylakoidLumen] → H2O, water [chloroplast] + Adenosine 5-triphosphate [chloroplast] + 3 H+, proton [chloroplast]. ATPase_h (EC 3.6.3.14), no gene assigned.
- H2O, water [chloroplast] + Adenosine 5-triphosphate [chloroplast] + 3 H+, proton [chloroplast] → Adenosine 5-diphosphate [chloroplast] + Orthophosphate [chloroplast] + 4 H+, proton [thylakoidLumen]. ATPase (reversible) (EC 3.6.3.14), no gene assigned.
- H2O, water + Adenosine 5-triphosphate + 0.331164 prot_G00264 + 0.324645 prot_G01437 → Adenosine 5-diphosphate + Orthophosphate + H+, proton in the chloroplast. ATP phosphohydrolase (EC 3.6.1.5, 3.6.1.8, 3.6.1.15, 3.6.1.-, 7.1.2.2), encoded by ATYo_0_1G28800 and ATYo_0_5G64810.
- 6 H+, proton [chloroplast] + 2 Reduced ferredoxin [chloroplast] + Plastoquinone-9 [chloroplast] + 9.59428 prot_G00018 [chloroplast] → 4 H+, proton [thylakoidLumen] + 2 Oxidized ferredoxin [chloroplast] + Plastoquinol-9 [chloroplast]. ferredoxin---quinone oxidoreductase (H+-translocating); NDH-1L complex; 7.1.1.10 (EC 7.1.1.-), encoded by ATYo_0_1G23190. 10.7554/eLife.49305
- Oxidized ferredoxin + Photon + Reduced plastocyanin + 0.00779213 prot_G00123 + 0.0133628 prot_G00132 + 0.0144818 prot_G00184 + 0.00905254 prot_G00377 + 0.0101651 prot_G00407 + 0.00908125 prot_G00409 + 0.0110078 prot_G00410 + 0.00902096 prot_G00625 + 0.0137037 prot_G01116 + 0.0110085 prot_G01415 + 0.0597409 prot_P56766 + 0.0591982 prot_P56767 + 0.00296727 prot_P56768 + 0.00359532 prot_P56769 + 0.00648722 prot_P62090 → Reduced ferredoxin + Oxidized plastocyanin in the chloroplast. photosystem I (EC 1.97.1.12), encoded by ATYo_0_1G12110 and ATYo_0_1G17340 and ATYo_0_1G37320 and ATYo_0_1G38270 and ATYo_0_1G47950 and ATYo_0_1G51120 and ATYo_0_2G19900 and ATYo_0_2G45220 and ATYo_0_4G19900 and ATYo_0_5G62550 and AtCg00340 and AtCg00350 and AtCg00510 and AtCg00630 and AtCg01060.
- 6 H+, proton [chloroplast] + 2 Reduced ferredoxin [chloroplast] + Plastoquinone-9 [chloroplast] + 0.0673891 prot_G01420 [chloroplast] → 4 H+, proton [thylakoidLumen] + 2 Oxidized ferredoxin [chloroplast] + Plastoquinol-9 [chloroplast]. ferredoxin---quinone oxidoreductase (H+-translocating); NDH-1L complex; 7.1.1.10 (EC 7.1.1.-), encoded by ATYo_0_5G20900. 10.7554/eLife.49305
- Oxidized ferredoxin + Photon + Reduced plastocyanin + 0.00779213 prot_G00123 + 0.0133628 prot_G00132 + 0.0144818 prot_G00184 + 0.00905254 prot_G00377 + 0.0101651 prot_G00407 + 0.0110078 prot_G00410 + 0.00902096 prot_G00625 + 0.00904034 prot_G00659 + 0.0137037 prot_G01116 + 0.0110085 prot_G01415 + 0.0597409 prot_P56766 + 0.0591982 prot_P56767 + 0.00296727 prot_P56768 + 0.00359532 prot_P56769 + 0.00648722 prot_P62090 → Reduced ferredoxin + Oxidized plastocyanin in the chloroplast. photosystem I (EC 1.97.1.12), encoded by ATYo_0_1G12110 and ATYo_0_1G17340 and ATYo_0_1G37320 and ATYo_0_1G38270 and ATYo_0_1G51120 and ATYo_0_2G19900 and ATYo_0_2G45220 and ATYo_0_3G25240 and ATYo_0_4G19900 and ATYo_0_5G62550 and AtCg00340 and AtCg00350 and AtCg00510 and AtCg00630 and AtCg01060.
- 6 H+, proton [chloroplast] + 2 Reduced ferredoxin [chloroplast] + Plastoquinone-9 [chloroplast] + 1.49717 prot_G01322 [chloroplast] → 4 H+, proton [thylakoidLumen] + 2 Oxidized ferredoxin [chloroplast] + Plastoquinol-9 [chloroplast]. ferredoxin---quinone oxidoreductase (H+-translocating); NDH-1L complex; 7.1.1.10 (EC 7.1.1.-), encoded by ATYo_0_5G42910. 10.7554/eLife.49305
- Oxidized ferredoxin + Photon + Reduced plastocyanin + 0.00779213 prot_G00123 + 0.0133628 prot_G00132 + 0.0144818 prot_G00184 + 0.00905254 prot_G00377 + 0.0101651 prot_G00407 + 0.00908125 prot_G00409 + 0.0110078 prot_G00410 + 0.00888745 prot_G01066 + 0.0137037 prot_G01116 + 0.0110085 prot_G01415 + 0.0597409 prot_P56766 + 0.0591982 prot_P56767 + 0.00296727 prot_P56768 + 0.00359532 prot_P56769 + 0.00648722 prot_P62090 → Reduced ferredoxin + Oxidized plastocyanin in the chloroplast. photosystem I (EC 1.97.1.12), encoded by ATYo_0_1G12110 and ATYo_0_1G17340 and ATYo_0_1G37320 and ATYo_0_1G38270 and ATYo_0_1G47950 and ATYo_0_1G51120 and ATYo_0_2G45220 and ATYo_0_4G19900 and ATYo_0_4G36200 and ATYo_0_5G62550 and AtCg00340 and AtCg00350 and AtCg00510 and AtCg00630 and AtCg01060.
- 6 H+, proton [chloroplast] + 2 Reduced ferredoxin [chloroplast] + Plastoquinone-9 [chloroplast] + 7.74289 prot_G01380 [chloroplast] → 4 H+, proton [thylakoidLumen] + 2 Oxidized ferredoxin [chloroplast] + Plastoquinol-9 [chloroplast]. ferredoxin---quinone oxidoreductase (H+-translocating); NDH-1L complex; 7.1.1.10 (EC 7.1.1.-), encoded by ATYo_0_5G56950. 10.7554/eLife.49305
- Oxidized ferredoxin + Photon + Reduced plastocyanin + 0.00779213 prot_G00123 + 0.0144818 prot_G00184 + 0.00905254 prot_G00377 + 0.0101651 prot_G00407 + 0.00908125 prot_G00409 + 0.0110078 prot_G00410 + 0.00902096 prot_G00625 + 0.01352 prot_G01091 + 0.0137037 prot_G01116 + 0.0110085 prot_G01415 + 0.0597409 prot_P56766 + 0.0591982 prot_P56767 + 0.00296727 prot_P56768 + 0.00359532 prot_P56769 + 0.00648722 prot_P62090 → Reduced ferredoxin + Oxidized plastocyanin in the chloroplast. photosystem I (EC 1.97.1.12), encoded by ATYo_0_1G17340 and ATYo_0_1G37320 and ATYo_0_1G38270 and ATYo_0_1G47950 and ATYo_0_1G51120 and ATYo_0_2G19900 and ATYo_0_2G45220 and ATYo_0_4G12980 and ATYo_0_4G19900 and ATYo_0_5G62550 and AtCg00340 and AtCg00350 and AtCg00510 and AtCg00630 and AtCg01060.
- 6 H+, proton [chloroplast] + 2 Reduced ferredoxin [chloroplast] + Plastoquinone-9 [chloroplast] + 7.91067 prot_G00224 [chloroplast] → 4 H+, proton [thylakoidLumen] + 2 Oxidized ferredoxin [chloroplast] + Plastoquinol-9 [chloroplast]. ferredoxin---quinone oxidoreductase (H+-translocating); NDH-1L complex; 7.1.1.10 (EC 7.1.1.-), encoded by ATYo_0_1G25000. 10.7554/eLife.49305
- Oxidized ferredoxin + Photon + Reduced plastocyanin + 0.00779213 prot_G00123 + 0.0133628 prot_G00132 + 0.0144818 prot_G00184 + 0.00905254 prot_G00377 + 0.0101651 prot_G00407 + 0.0110078 prot_G00410 + 0.00904034 prot_G00659 + 0.00888745 prot_G01066 + 0.0137037 prot_G01116 + 0.0110085 prot_G01415 + 0.0597409 prot_P56766 + 0.0591982 prot_P56767 + 0.00296727 prot_P56768 + 0.00359532 prot_P56769 + 0.00648722 prot_P62090 → Reduced ferredoxin + Oxidized plastocyanin in the chloroplast. photosystem I (EC 1.97.1.12), encoded by ATYo_0_1G12110 and ATYo_0_1G17340 and ATYo_0_1G37320 and ATYo_0_1G38270 and ATYo_0_1G51120 and ATYo_0_2G45220 and ATYo_0_3G25240 and ATYo_0_4G19900 and ATYo_0_4G36200 and ATYo_0_5G62550 and AtCg00340 and AtCg00350 and AtCg00510 and AtCg00630 and AtCg01060.
- 6 H+, proton [chloroplast] + 2 Reduced ferredoxin [chloroplast] + Plastoquinone-9 [chloroplast] + 1.1909 prot_G00403 [chloroplast] → 4 H+, proton [thylakoidLumen] + 2 Oxidized ferredoxin [chloroplast] + Plastoquinol-9 [chloroplast]. ferredoxin---quinone oxidoreductase (H+-translocating); NDH-1L complex; 7.1.1.10 (EC 7.1.1.-), encoded by ATYo_0_1G27640. 10.7554/eLife.49305
- Oxidized ferredoxin + Photon + Reduced plastocyanin + 0.00779213 prot_G00123 + 0.0144818 prot_G00184 + 0.00905254 prot_G00377 + 0.0101651 prot_G00407 + 0.0110078 prot_G00410 + 0.00902096 prot_G00625 + 0.00904034 prot_G00659 + 0.01352 prot_G01091 + 0.0137037 prot_G01116 + 0.0110085 prot_G01415 + 0.0597409 prot_P56766 + 0.0591982 prot_P56767 + 0.00296727 prot_P56768 + 0.00359532 prot_P56769 + 0.00648722 prot_P62090 → Reduced ferredoxin + Oxidized plastocyanin in the chloroplast. photosystem I (EC 1.97.1.12), encoded by ATYo_0_1G17340 and ATYo_0_1G37320 and ATYo_0_1G38270 and ATYo_0_1G51120 and ATYo_0_2G19900 and ATYo_0_2G45220 and ATYo_0_3G25240 and ATYo_0_4G12980 and ATYo_0_4G19900 and ATYo_0_5G62550 and AtCg00340 and AtCg00350 and AtCg00510 and AtCg00630 and AtCg01060.
- 6 H+, proton [chloroplast] + 2 Reduced ferredoxin [chloroplast] + Plastoquinone-9 [chloroplast] + 803.255 prot_G00147 [chloroplast] → 4 H+, proton [thylakoidLumen] + 2 Oxidized ferredoxin [chloroplast] + Plastoquinol-9 [chloroplast]. ferredoxin---quinone oxidoreductase (H+-translocating); NDH-1L complex; 7.1.1.10 (EC 7.1.1.-), encoded by ATYo_0_1G63380. 10.7554/eLife.49305
- Oxidized ferredoxin + Photon + Reduced plastocyanin + 0.00779213 prot_G00123 + 0.0144818 prot_G00184 + 0.00905254 prot_G00377 + 0.0101651 prot_G00407 + 0.00908125 prot_G00409 + 0.0110078 prot_G00410 + 0.00888745 prot_G01066 + 0.01352 prot_G01091 + 0.0137037 prot_G01116 + 0.0110085 prot_G01415 + 0.0597409 prot_P56766 + 0.0591982 prot_P56767 + 0.00296727 prot_P56768 + 0.00359532 prot_P56769 + 0.00648722 prot_P62090 → Reduced ferredoxin + Oxidized plastocyanin in the chloroplast. photosystem I (EC 1.97.1.12), encoded by ATYo_0_1G17340 and ATYo_0_1G37320 and ATYo_0_1G38270 and ATYo_0_1G47950 and ATYo_0_1G51120 and ATYo_0_2G45220 and ATYo_0_4G12980 and ATYo_0_4G19900 and ATYo_0_4G36200 and ATYo_0_5G62550 and AtCg00340 and AtCg00350 and AtCg00510 and AtCg00630 and AtCg01060.
- 6 H+, proton [chloroplast] + 2 Reduced ferredoxin [chloroplast] + Plastoquinone-9 [chloroplast] + 161.198 prot_G00203 [chloroplast] → 4 H+, proton [thylakoidLumen] + 2 Oxidized ferredoxin [chloroplast] + Plastoquinol-9 [chloroplast]. ferredoxin---quinone oxidoreductase (H+-translocating); NDH-1L complex; 7.1.1.10 (EC 7.1.1.-), encoded by ATYo_0_1G67270. 10.7554/eLife.49305
- Oxidized ferredoxin + Photon + Reduced plastocyanin + 0.00779213 prot_G00123 + 0.0144818 prot_G00184 + 0.00905254 prot_G00377 + 0.0101651 prot_G00407 + 0.0110078 prot_G00410 + 0.00904034 prot_G00659 + 0.00888745 prot_G01066 + 0.01352 prot_G01091 + 0.0137037 prot_G01116 + 0.0110085 prot_G01415 + 0.0597409 prot_P56766 + 0.0591982 prot_P56767 + 0.00296727 prot_P56768 + 0.00359532 prot_P56769 + 0.00648722 prot_P62090 → Reduced ferredoxin + Oxidized plastocyanin in the chloroplast. photosystem I (EC 1.97.1.12), encoded by ATYo_0_1G17340 and ATYo_0_1G37320 and ATYo_0_1G38270 and ATYo_0_1G51120 and ATYo_0_2G45220 and ATYo_0_3G25240 and ATYo_0_4G12980 and ATYo_0_4G19900 and ATYo_0_4G36200 and ATYo_0_5G62550 and AtCg00340 and AtCg00350 and AtCg00510 and AtCg00630 and AtCg01060.
- 6 H+, proton [chloroplast] + 2 Reduced ferredoxin [chloroplast] + Plastoquinone-9 [chloroplast] + 642.999 prot_G00531 [chloroplast] → 4 H+, proton [thylakoidLumen] + 2 Oxidized ferredoxin [chloroplast] + Plastoquinol-9 [chloroplast]. ferredoxin---quinone oxidoreductase (H+-translocating); NDH-1L complex; 7.1.1.10 (EC 7.1.1.-), encoded by ATYo_0_2G37880. 10.7554/eLife.49305
- NADPH + 2 Oxidized ferredoxin + 0.127756 prot_G00264 + 0.125241 prot_G01437 → NADP+ + H+, proton + 2 Reduced ferredoxin in the chloroplast. Ferredoxin:NADP+ oxidoreductase (reversible) (EC 1.18.1.2), encoded by ATYo_0_1G28800 and ATYo_0_5G64810.
- 6 H+, proton [chloroplast] + 2 Reduced ferredoxin [chloroplast] + Plastoquinone-9 [chloroplast] + 3.88277 prot_G00892 [chloroplast] → 4 H+, proton [thylakoidLumen] + 2 Oxidized ferredoxin [chloroplast] + Plastoquinol-9 [chloroplast]. ferredoxin---quinone oxidoreductase (H+-translocating); NDH-1L complex; 7.1.1.10 (EC 7.1.1.-), encoded by ATYo_0_3G10510. 10.7554/eLife.49305
- 2 H+, proton [chloroplast] + 2 Oxidized plastocyanin [chloroplast] + Plastoquinol-9 [chloroplast] + 0.639105 prot_G01143 [chloroplast] → 4 H+, proton [thylakoidLumen] + 2 Reduced plastocyanin [chloroplast] + Plastoquinone-9 [chloroplast]. Plastoquinol:oxidized-plastocyanin oxidoreductase (EC 7.1.1.6), encoded by ATYo_0_4G13500.
- 6 H+, proton [chloroplast] + 2 Reduced ferredoxin [chloroplast] + Plastoquinone-9 [chloroplast] + 0.182257 prot_G00816 [chloroplast] → 4 H+, proton [thylakoidLumen] + 2 Oxidized ferredoxin [chloroplast] + Plastoquinol-9 [chloroplast]. ferredoxin---quinone oxidoreductase (H+-translocating); NDH-1L complex; 7.1.1.10 (EC 7.1.1.-), encoded by ATYo_0_3G25360. 10.7554/eLife.49305
- 6 H+, proton [chloroplast] + 2 Reduced ferredoxin [chloroplast] + Plastoquinone-9 [chloroplast] + 13.7115 prot_G01055 [chloroplast] → 4 H+, proton [thylakoidLumen] + 2 Oxidized ferredoxin [chloroplast] + Plastoquinol-9 [chloroplast]. ferredoxin---quinone oxidoreductase (H+-translocating); NDH-1L complex; 7.1.1.10 (EC 7.1.1.-), encoded by ATYo_0_4G45310. 10.7554/eLife.49305
- 2 H2O, water [chloroplast] + 4 H+, proton [chloroplast] + 4 Photon [chloroplast] + 2 Plastoquinone-9 [chloroplast] + 0.00847227 prot_G00020 [chloroplast] + 0.00585607 prot_G00047 [chloroplast] + 0.0043989 prot_G00109 [chloroplast] + 0.00851752 prot_G00239 [chloroplast] + 0.00411388 prot_G00444 [chloroplast] + 0.00354605 prot_G00600 [chloroplast] + 0.00334461 prot_G00803 [chloroplast] + 0.0106049 prot_G00869 [chloroplast] + 0.00747528 prot_G01029 [chloroplast] + 0.0144323 prot_P56761 [chloroplast] + 0.0204497 prot_P56777 [chloroplast] + 0.0189283 prot_P56778 [chloroplast] + 0.00342562 prot_P56779 [chloroplast] + 0.00281071 prot_P56780 [chloroplast] + 0.00150243 prot_P56781 [chloroplast] + 0.0025454 prot_P56782 [chloroplast] + 0.00239724 prot_P56790 [chloroplast] + 0.00163125 prot_P60129 [chloroplast] + 0.00139477 prot_P61839 [chloroplast] + 0.00161446 prot_P62095 [chloroplast] + 0.00152104 prot_P62100 [chloroplast] + 0.00138054 prot_P62109 [chloroplast] + 0.00172321 prot_P62113 [chloroplast] + 0.0142094 prot_P83755 [chloroplast] → O2, oxygen [chloroplast] + 4 H+, proton [thylakoidLumen] + 2 Plastoquinol-9 [chloroplast]. photosystem II (EC 1.10.3.9), encoded by ATYo_0_1G15630 and ATYo_0_1G42890 and ATYo_0_1G60490 and ATYo_0_1G71200 and ATYo_0_2G13830 and ATYo_0_2G29320 and ATYo_0_3G30230 and ATYo_0_3G46050 and ATYo_0_4G14960 and AtCg00020 and AtCg00070 and AtCg00080 and AtCg00220 and AtCg00270 and AtCg00280 and AtCg00300 and AtCg00550 and AtCg00560 and AtCg00570 and AtCg00580 and AtCg00680 and AtCg00690 and AtCg00700 and AtCg00710.
- 2 H2O, water [chloroplast] + 4 H+, proton [chloroplast] + 4 Photon [chloroplast] + 2 Plastoquinone-9 [chloroplast] + 0.00847227 prot_G00020 [chloroplast] + 0.00585607 prot_G00047 [chloroplast] + 0.0043989 prot_G00109 [chloroplast] + 0.00851752 prot_G00239 [chloroplast] + 0.00411388 prot_G00444 [chloroplast] + 0.00354605 prot_G00600 [chloroplast] + 0.00334461 prot_G00803 [chloroplast] + 0.0106049 prot_G00869 [chloroplast] + 0.00721216 prot_G00956 [chloroplast] + 0.0144323 prot_P56761 [chloroplast] + 0.0204497 prot_P56777 [chloroplast] + 0.0189283 prot_P56778 [chloroplast] + 0.00342562 prot_P56779 [chloroplast] + 0.00281071 prot_P56780 [chloroplast] + 0.00150243 prot_P56781 [chloroplast] + 0.0025454 prot_P56782 [chloroplast] + 0.00239724 prot_P56790 [chloroplast] + 0.00163125 prot_P60129 [chloroplast] + 0.00139477 prot_P61839 [chloroplast] + 0.00161446 prot_P62095 [chloroplast] + 0.00152104 prot_P62100 [chloroplast] + 0.00138054 prot_P62109 [chloroplast] + 0.00172321 prot_P62113 [chloroplast] + 0.0142094 prot_P83755 [chloroplast] → O2, oxygen [chloroplast] + 4 H+, proton [thylakoidLumen] + 2 Plastoquinol-9 [chloroplast]. photosystem II (EC 1.10.3.9), encoded by ATYo_0_1G15630 and ATYo_0_1G42890 and ATYo_0_1G60490 and ATYo_0_1G71200 and ATYo_0_2G13830 and ATYo_0_2G29320 and ATYo_0_3G30230 and ATYo_0_3G46050 and ATYo_0_4G28560 and AtCg00020 and AtCg00070 and AtCg00080 and AtCg00220 and AtCg00270 and AtCg00280 and AtCg00300 and AtCg00550 and AtCg00560 and AtCg00570 and AtCg00580 and AtCg00680 and AtCg00690 and AtCg00700 and AtCg00710.
- 2 H2O, water [chloroplast] + 4 H+, proton [chloroplast] + 4 Photon [chloroplast] + 2 Plastoquinone-9 [chloroplast] + 0.00847227 prot_G00020 [chloroplast] + 0.00585607 prot_G00047 [chloroplast] + 0.0043989 prot_G00109 [chloroplast] + 0.00851752 prot_G00239 [chloroplast] + 0.00411388 prot_G00444 [chloroplast] + 0.00354605 prot_G00600 [chloroplast] + 0.00334461 prot_G00803 [chloroplast] + 0.00747528 prot_G01029 [chloroplast] + 0.0106338 prot_G01445 [chloroplast] + 0.0144323 prot_P56761 [chloroplast] + 0.0204497 prot_P56777 [chloroplast] + 0.0189283 prot_P56778 [chloroplast] + 0.00342562 prot_P56779 [chloroplast] + 0.00281071 prot_P56780 [chloroplast] + 0.00150243 prot_P56781 [chloroplast] + 0.0025454 prot_P56782 [chloroplast] + 0.00239724 prot_P56790 [chloroplast] + 0.00163125 prot_P60129 [chloroplast] + 0.00139477 prot_P61839 [chloroplast] + 0.00161446 prot_P62095 [chloroplast] + 0.00152104 prot_P62100 [chloroplast] + 0.00138054 prot_P62109 [chloroplast] + 0.00172321 prot_P62113 [chloroplast] + 0.0142094 prot_P83755 [chloroplast] → O2, oxygen [chloroplast] + 4 H+, proton [thylakoidLumen] + 2 Plastoquinol-9 [chloroplast]. photosystem II (EC 1.10.3.9), encoded by ATYo_0_1G15630 and ATYo_0_1G42890 and ATYo_0_1G60490 and ATYo_0_1G71200 and ATYo_0_2G13830 and ATYo_0_2G29320 and ATYo_0_3G30230 and ATYo_0_4G14960 and ATYo_0_5G65170 and AtCg00020 and AtCg00070 and AtCg00080 and AtCg00220 and AtCg00270 and AtCg00280 and AtCg00300 and AtCg00550 and AtCg00560 and AtCg00570 and AtCg00580 and AtCg00680 and AtCg00690 and AtCg00700 and AtCg00710.
- 2 H2O, water [chloroplast] + 4 H+, proton [chloroplast] + 4 Photon [chloroplast] + 2 Plastoquinone-9 [chloroplast] + 0.00847227 prot_G00020 [chloroplast] + 0.00585607 prot_G00047 [chloroplast] + 0.0043989 prot_G00109 [chloroplast] + 0.00851752 prot_G00239 [chloroplast] + 0.00411388 prot_G00444 [chloroplast] + 0.00354605 prot_G00600 [chloroplast] + 0.00334461 prot_G00803 [chloroplast] + 0.00721216 prot_G00956 [chloroplast] + 0.0106338 prot_G01445 [chloroplast] + 0.0144323 prot_P56761 [chloroplast] + 0.0204497 prot_P56777 [chloroplast] + 0.0189283 prot_P56778 [chloroplast] + 0.00342562 prot_P56779 [chloroplast] + 0.00281071 prot_P56780 [chloroplast] + 0.00150243 prot_P56781 [chloroplast] + 0.0025454 prot_P56782 [chloroplast] + 0.00239724 prot_P56790 [chloroplast] + 0.00163125 prot_P60129 [chloroplast] + 0.00139477 prot_P61839 [chloroplast] + 0.00161446 prot_P62095 [chloroplast] + 0.00152104 prot_P62100 [chloroplast] + 0.00138054 prot_P62109 [chloroplast] + 0.00172321 prot_P62113 [chloroplast] + 0.0142094 prot_P83755 [chloroplast] → O2, oxygen [chloroplast] + 4 H+, proton [thylakoidLumen] + 2 Plastoquinol-9 [chloroplast]. photosystem II (EC 1.10.3.9), encoded by ATYo_0_1G15630 and ATYo_0_1G42890 and ATYo_0_1G60490 and ATYo_0_1G71200 and ATYo_0_2G13830 and ATYo_0_2G29320 and ATYo_0_3G30230 and ATYo_0_4G28560 and ATYo_0_5G65170 and AtCg00020 and AtCg00070 and AtCg00080 and AtCg00220 and AtCg00270 and AtCg00280 and AtCg00300 and AtCg00550 and AtCg00560 and AtCg00570 and AtCg00580 and AtCg00680 and AtCg00690 and AtCg00700 and AtCg00710.
- NADP+ + H+, proton + 2 Reduced ferredoxin + 0.0159694 prot_G00264 + 0.0156551 prot_G01437 → NADPH + 2 Oxidized ferredoxin in the chloroplast. Ferredoxin:NADP+ oxidoreductase (EC 1.18.1.2), encoded by ATYo_0_1G28800 and ATYo_0_5G64810.

Genes: ATYo_0_1G23190, ATYo_0_5G20900, ATYo_0_5G42910, ATYo_0_5G56950, ATYo_0_1G25000, ATYo_0_1G27640, ATYo_0_1G63380, ATYo_0_1G67270, ATYo_0_2G37880, ATYo_0_3G10510, ATYo_0_3G25360, ATYo_0_4G45310, ATYo_0_1G28800, ATYo_0_5G64810, ATYo_0_1G15630, ATYo_0_1G42890, ATYo_0_1G60490, ATYo_0_1G71200, ATYo_0_2G13830, ATYo_0_2G29320, ATYo_0_3G30230, ATYo_0_3G46050, ATYo_0_4G14960, AtCg00020, AtCg00070, AtCg00080, AtCg00220, AtCg00270, AtCg00280, AtCg00300, AtCg00550, AtCg00560, AtCg00570, AtCg00580, AtCg00680, AtCg00690, AtCg00700, AtCg00710, ATYo_0_4G28560, ATYo_0_5G65170, ATYo_0_1G12110, ATYo_0_1G17340, ATYo_0_1G37320, ATYo_0_1G38270, ATYo_0_1G47950, ATYo_0_1G51120, ATYo_0_2G19900, ATYo_0_2G45220, ATYo_0_4G19900, ATYo_0_5G62550, AtCg00340, AtCg00350, AtCg00510, AtCg00630, AtCg01060, ATYo_0_3G25240, ATYo_0_4G36200, ATYo_0_4G12980, ATYo_0_4G13500

Subsystem: Lightreactions